A KEGG organism pathway
Organism: Nitrobacter winogradskyi (Prokaryotes > Bacteria > Alphaproteobacteria > Nitrobacter)
Projected from a reference pathway through KEGG orthologs, so not all of it need apply to this organism.
Only part of this genome's gene assignments is listed here.

## Reaction sequence 1
(1) ADP => dADP. dADP + Thioredoxin disulfide + H2O <=> Thioredoxin + ADP (R02017, EC 1.17.4.1). Catalysed by ribonucleoside-diphosphate reductase alpha chain: Nwi_1571, Nwi_2888; ribonucleoside-diphosphate reductase beta chain: Nwi_2887.
(2) dADP <=> dATP. ATP + dADP <=> ADP + dATP (R01137, EC 2.7.4.6). Catalysed by nucleoside-diphosphate kinase: Nwi_1601.
(3) New starting compound: GDP => dGDP. dGDP + Thioredoxin disulfide + H2O <=> GDP + Thioredoxin (R02019, EC 1.17.4.1). Catalysed by ribonucleoside-diphosphate reductase alpha chain: Nwi_1571, Nwi_2888; ribonucleoside-diphosphate reductase beta chain: Nwi_2887.
(4) dGDP <=> dGTP. ATP + dGDP <=> ADP + dGTP (R01857, EC 2.7.4.6). Catalysed by nucleoside-diphosphate kinase: Nwi_1601.
(5) New starting compound: CDP => dCDP. dCDP + Thioredoxin disulfide + H2O <=> Thioredoxin + CDP (R02024, EC 1.17.4.1). Catalysed by ribonucleoside-diphosphate reductase alpha chain: Nwi_1571, Nwi_2888; ribonucleoside-diphosphate reductase beta chain: Nwi_2887.
(6) dCDP <=> dCTP. ATP + dCDP <=> ADP + dCTP (R02326, EC 2.7.4.6). Catalysed by nucleoside-diphosphate kinase: Nwi_1601.
(7) New starting compound: UDP <=> dUDP. dUDP + Thioredoxin disulfide + H2O <=> Thioredoxin + UDP (R02018, EC 1.17.4.1). Catalysed by ribonucleoside-diphosphate reductase alpha chain: Nwi_1571, Nwi_2888; ribonucleoside-diphosphate reductase beta chain: Nwi_2887.
(8) dUDP <=> dUTP. ATP + dUDP <=> ADP + dUTP (R02331, EC 2.7.4.6). Catalysed by nucleoside-diphosphate kinase: Nwi_1601.

## Reaction sequence 2
(1) UDP <=> dUDP. Reaction R02018 (Nwi_1571, Nwi_2888, Nwi_2887), as in step 7 of reaction sequence 1.
(2) dUDP <=> dUTP. Reaction R02331 (Nwi_1601), as in step 8 of reaction sequence 1.
(3) dUTP => dUMP. dUTP + H2O <=> dUMP + Diphosphate (R02100, EC 3.6.1.23). Catalysed by dUTP diphosphatase: Nwi_0044.
(4) dUMP => dTMP. dUMP + 5,10-Methylenetetrahydrofolate <=> Dihydrofolate + dTMP (R02101, EC 2.1.1.45). Catalysed by thymidylate synthase: Nwi_2351.
(5) dTMP => dTDP. ATP + dTMP <=> ADP + dTDP (R02094, EC 2.7.4.9). Catalysed by dTMP kinase: Nwi_1464.
(6) dTDP <=> dTTP. ATP + dTDP <=> ADP + dTTP (R02093, EC 2.7.4.6). Catalysed by nucleoside-diphosphate kinase: Nwi_1601.

## Reaction sequence 3
(1) IMP => Xanthosine 5'-phosphate. IMP + NAD+ + H2O <=> Xanthosine 5'-phosphate + NADH + H+ (R01130, EC 1.1.1.205). Catalysed by IMP dehydrogenase: Nwi_2146.
(2) Xanthosine 5'-phosphate => GMP. ATP + Xanthosine 5'-phosphate + Ammonia <=> AMP + Diphosphate + GMP (R01230, EC 6.3.5.2). Catalysed by GMP synthase (glutamine-hydrolysing): Nwi_2143. Alternatively: ATP + Xanthosine 5'-phosphate + L-Glutamine + H2O <=> AMP + Diphosphate + GMP + L-Glutamate (R01231, EC 6.3.5.2). Catalysed by GMP synthase (glutamine-hydrolysing): Nwi_2143.
(3) GMP <=> GDP. ATP + GMP <=> ADP + GDP (R00332, EC 2.7.4.8). Catalysed by guanylate kinase: Nwi_1683.
(4) GDP <=> GTP. ATP + GDP <=> ADP + GTP (R00330, EC 2.7.4.6). Catalysed by nucleoside-diphosphate kinase: Nwi_1601.

## Reaction sequence 4
(1) UMP <=> UDP. ATP + UMP <=> ADP + UDP (R00158, EC 2.7.4.22). Catalysed by uridylate kinase: Nwi_1857.
(2) UDP <=> UTP. ATP + UDP <=> ADP + UTP (R00156, EC 2.7.4.6). Catalysed by nucleoside-diphosphate kinase: Nwi_1601.
(3) UTP => CTP. ATP + UTP + Ammonia <=> ADP + Orthophosphate + CTP (R00571, EC 6.3.4.2). Catalysed by CTP synthase: Nwi_1833. Alternatively: ATP + UTP + L-Glutamine + H2O <=> ADP + Orthophosphate + CTP + L-Glutamate (R00573, EC 6.3.4.2). Catalysed by CTP synthase: Nwi_1833.
(4) CTP <=> CDP. ATP + CDP <=> ADP + CTP (R00570, EC 2.7.4.6). Catalysed by nucleoside-diphosphate kinase: Nwi_1601.

## Reaction sequence 5
(1) IMP => N6-(1,2-Dicarboxyethyl)-AMP. GTP + IMP + L-Aspartate <=> GDP + Orthophosphate + N6-(1,2-Dicarboxyethyl)-AMP (R01135, EC 6.3.4.4). Catalysed by adenylosuccinate synthase: Nwi_2965.
(2) N6-(1,2-Dicarboxyethyl)-AMP => AMP. N6-(1,2-Dicarboxyethyl)-AMP <=> Fumarate + AMP (R01083, EC 4.3.2.2). Catalysed by adenylosuccinate lyase: Nwi_2167.
(3) AMP <=> ADP. ATP + AMP <=> 2 ADP (R00127, EC 2.7.4.3). Catalysed by adenylate kinase: Nwi_1385.
(4) ADP <=> ATP. ATP + NDP <=> ADP + Nucleoside triphosphate (R00331, EC 2.7.4.6). Catalysed by nucleoside-diphosphate kinase: Nwi_1601.

## Reaction sequence 6 (genes listed for only part of it)
(1) AMP => IMP. Reaction R00181.
(2) IMP => Inosine. IMP + H2O <=> Inosine + Orthophosphate (R01126, EC 3.1.3.5). Catalysed by 5'/3'-nucleotidase: Nwi_1775.
(3) From the substrate of step 1: AMP => Adenosine. AMP + H2O <=> Adenosine + Orthophosphate (R00183, EC 3.1.3.5). Catalysed by 5'/3'-nucleotidase: Nwi_1775.
(4) Adenosine => Inosine. Adenosine + H2O <=> Inosine + Ammonia (R01560, EC 3.5.4.4). Catalysed by purine-nucleoside/S-methyl-5'-thioadenosine phosphorylase / adenosine deaminase: Nwi_2502.
(5) Inosine <=> Hypoxanthine. Inosine + Orthophosphate <=> Hypoxanthine + alpha-D-Ribose 1-phosphate (R01863, EC 2.4.2.1). Catalysed by purine-nucleoside/S-methyl-5'-thioadenosine phosphorylase / adenosine deaminase: Nwi_2502.
(6) Hypoxanthine => Xanthine. Reaction R01768 or R01769.
(7) Xanthine => Urate. Reaction R02103 or R02107.

## Reaction sequence 7 (genes listed for only part of it)
(1) GMP => Guanosine. GMP + H2O <=> Guanosine + Orthophosphate (R01227, EC 3.1.3.5). Catalysed by 5'/3'-nucleotidase: Nwi_1775.
(2) Guanosine <=> Guanine. Guanosine + Orthophosphate <=> Guanine + alpha-D-Ribose 1-phosphate (R02147, EC 2.4.2.1). Catalysed by purine-nucleoside/S-methyl-5'-thioadenosine phosphorylase / adenosine deaminase: Nwi_2502.
(3) Guanine => Xanthine. Reaction R01676.
(4) Xanthine => Urate. Reaction R02103 or R02107.

## Further reactions
* Adenine <=> AMP. AMP + Diphosphate <=> Adenine + 5-Phospho-alpha-D-ribose 1-diphosphate (R00190, EC 2.4.2.7). Catalysed by adenine phosphoribosyltransferase: Nwi_2613.
* dGTP => Deoxyguanosine. dGTP + H2O <=> Deoxyguanosine + Triphosphate (R01856, EC 3.1.5.1). Catalysed by dGTPase: Nwi_1808.
* dGMP => Deoxyguanosine. dGMP + H2O <=> Deoxyguanosine + Orthophosphate (R01968, EC 3.1.3.5, 3.1.3.89). Catalysed by 5'/3'-nucleotidase: Nwi_1775; 5'-nucleotidase: Nwi_2706.
* Guanine => GMP. GMP + Diphosphate <=> Guanine + 5-Phospho-alpha-D-ribose 1-diphosphate (R01229, EC 2.4.2.22). Catalysed by xanthine phosphoribosyltransferase: Nwi_2188.
* dGMP <=> dGDP. ATP + dGMP <=> ADP + dGDP (R02090, EC 2.7.4.8). Catalysed by guanylate kinase: Nwi_1683.
* UMP => Uridine. UMP + H2O <=> Uridine + Orthophosphate (R00963, EC 3.1.3.5). Catalysed by 5'/3'-nucleotidase: Nwi_1775.
* CMP => Cytidine. CMP + H2O <=> Cytidine + Orthophosphate (R00511, EC 3.1.3.5). Catalysed by 5'/3'-nucleotidase: Nwi_1775.
* CMP <=> CDP. ATP + CMP <=> ADP + CDP (R00512, EC 2.7.4.25). Catalysed by CMP/dCMP kinase: Nwi_0208.
* dUMP => dUDP. ATP + dUMP <=> ADP + dUDP (R02098, EC 2.7.4.9). Catalysed by dTMP kinase: Nwi_1464.
* dUMP => Deoxyuridine. dUMP + H2O <=> Deoxyuridine + Orthophosphate (R02102, EC 3.1.3.5, 3.1.3.89). Catalysed by 5'/3'-nucleotidase: Nwi_1775; 5'-nucleotidase: Nwi_2706.
* dCMP => Deoxycytidine. dCMP + H2O <=> Deoxycytidine + Orthophosphate (R01664, EC 3.1.3.5, 3.1.3.89). Catalysed by 5'/3'-nucleotidase: Nwi_1775; 5'-nucleotidase: Nwi_2706.
* dCMP <=> dCDP. ATP + dCMP <=> ADP + dCDP (R01665, EC 2.7.4.25). Catalysed by CMP/dCMP kinase: Nwi_0208.
* dCTP => dUTP. dCTP + H2O <=> dUTP + Ammonia (R02325, EC 3.5.4.13). Catalysed by dCTP deaminase: Nwi_0140.
* dTMP => Thymidine. dTMP + H2O <=> Thymidine + Orthophosphate (R01569, EC 3.1.3.5, 3.1.3.89). Catalysed by 5'/3'-nucleotidase: Nwi_1775; 5'-nucleotidase: Nwi_2706.
* dTTP => dTMP. dTTP + H2O <=> dTMP + Diphosphate (R11323, EC 3.6.1.9, 3.6.1.-). Catalysed by nucleoside triphosphate diphosphatase: Nwi_1452; nucleoside triphosphate pyrophosphatase: Nwi_0103, Nwi_0277.
* Adenosine <=> Adenine. Adenosine + Orthophosphate <=> Adenine + alpha-D-Ribose 1-phosphate (R01561, EC 2.4.2.1). Catalysed by purine-nucleoside/S-methyl-5'-thioadenosine phosphorylase / adenosine deaminase: Nwi_2502.
* Xanthine => Xanthosine 5'-phosphate. Xanthosine 5'-phosphate + Diphosphate <=> Xanthine + 5-Phospho-alpha-D-ribose 1-diphosphate (R02142, EC 2.4.2.22). Catalysed by xanthine phosphoribosyltransferase: Nwi_2188.
* Xanthosine 5'-phosphate => Xanthosine. Xanthosine 5'-phosphate + H2O <=> Xanthosine + Orthophosphate (R02719, EC 3.1.3.5). Catalysed by 5'/3'-nucleotidase: Nwi_1775.
* ATP => AMP. ATP + H2O <=> AMP + Diphosphate (R00087, EC 3.6.1.9). Catalysed by nucleoside triphosphate diphosphatase: Nwi_1452.
* GTP => GMP. GTP + H2O <=> GMP + Diphosphate (R00426, EC 3.6.1.9). Catalysed by nucleoside triphosphate diphosphatase: Nwi_1452.
* UTP => UMP. UTP + H2O <=> UMP + Diphosphate (R00662, EC 3.6.1.9, 3.6.1.-). Catalysed by nucleoside triphosphate diphosphatase: Nwi_1452; nucleoside triphosphate pyrophosphatase: Nwi_0103, Nwi_0277.
* CTP => CMP. CTP + H2O <=> CMP + Diphosphate (R00515, EC 3.6.1.9, 3.6.1.-). Catalysed by nucleoside triphosphate diphosphatase: Nwi_1452; nucleoside triphosphate pyrophosphatase: Nwi_0103, Nwi_0277.
* XTP => Xanthosine 5'-phosphate. XTP + H2O <=> Xanthosine 5'-phosphate + Diphosphate (R02720, EC 3.6.1.66). Catalysed by XTP/dITP diphosphohydrolase: Nwi_0192.
* dIDP <=> dITP. ATP + dIDP <=> ADP + dITP (R03530, EC 2.7.4.6). Catalysed by nucleoside-diphosphate kinase: Nwi_1601.
* dITP => 2'-Deoxyinosine 5'-phosphate. dITP + H2O <=> 2'-Deoxyinosine 5'-phosphate + Diphosphate (R03531, EC 3.6.1.66). Catalysed by XTP/dITP diphosphohydrolase: Nwi_0192.
* 2'-Deoxyinosine 5'-phosphate => Deoxyinosine. 2'-Deoxyinosine 5'-phosphate + H2O <=> Deoxyinosine + Orthophosphate (R12958, EC 3.1.3.5, 3.1.3.89). Catalysed by 5'/3'-nucleotidase: Nwi_1775; 5'-nucleotidase: Nwi_2706.
* IDP <=> ITP. ATP + IDP <=> ADP + ITP (R00722, EC 2.7.4.6). Catalysed by nucleoside-diphosphate kinase: Nwi_1601.
* dAMP <=> dADP. ATP + dAMP <=> ADP + dADP (R01547, EC 2.7.4.3). Catalysed by adenylate kinase: Nwi_1385.
* dAMP => Deoxyadenosine. dAMP + H2O <=> Deoxyadenosine + Orthophosphate (R02088, EC 3.1.3.5, 3.1.3.89). Catalysed by 5'/3'-nucleotidase: Nwi_1775; 5'-nucleotidase: Nwi_2706.

This pathway is Nucleotide metabolism - Nitrobacter winogradskyi.
KEGG pathway nwi01232
Class: Pathway map

## Modules complete in this genome
* Adenine ribonucleotide biosynthesis, IMP => ADP,ATP (M00049)
* Guanine ribonucleotide biosynthesis, IMP => GDP,GTP (M00050)
* Pyrimidine ribonucleotide biosynthesis, UMP => UDP/UTP,CDP/CTP (M00052)
* Deoxyribonucleotide biosynthesis, ADP/GDP/CDP/UDP => dATP/dGTP/dCTP/dUTP (M00053)
* Pyrimidine deoxyribonucleotide biosynthesis, UDP => dTTP (M00938)
